Tetracycline biosynthesis in Francisella tularensis subsp. tularensis (strain SCHU S4 / Schu 4)
Subsystem of Path2Models BMID000000140393, a genome-scale metabolic model of Francisella tularensis subsp. tularensis (strain SCHU S4 / Schu 4). It holds 1 reaction and 4 genes.
The model assigns no subsystems; reactions are grouped by the KEGG pathway of their KEGG reaction, so a group may be only a fragment of its pathway. Arrows are two-way because the pipeline did not curate directions.

reaction | equation | compartment | EC | gene rule | PMID
MNXR358_i: Acetyl-CoA:carbon-dioxide ligase (ADP-forming) | H(+) + malonyl-CoA(5-) + ADP + phosphate ⇌ acetyl-CoA(4-) + ATP + bicarbonate | intracellular | 6.4.1.2 | FTT_0372c or FTT_0472 or FTT_0473 or FTT_1498c | -